566.7 (emmamglass/ProbioticsAndWomensHealth): genome-scale metabolic model of Pseudescherichia vulneris
File 566.7.sbml in the GitHub repository emmamglass/ProbioticsAndWomensHealth.

The model has 1440 reactions, 1459 metabolites and 1281 genes. Metabolites by compartment: cytosol 1413, extracellular 46.
The model file names no subsystems; reactions are grouped by the subsystem or pathway that their identifiers have in BiGG, VMH, KEGG or MetaCyc, so a group may be only a fragment of its pathway.

Subsystems (reactions, genes):
- Reactions with no subsystem: 131, 182
- Purine metabolism: 86, 115
- Pyrimidine metabolism: 74, 58
- Exchange and demand reactions: 47, 0
- Cysteine and methionine metabolism: 40, 50
- Transport: 39, 0
- Glycolysis / Gluconeogenesis: 37, 79
- Arginine and proline metabolism: 36, 49
- Ubiquinone and other terpenoid-quinone biosynthesis: 32, 42
- Glycine, serine and threonine metabolism: 29, 42
- Porphyrin and chlorophyll metabolism: 28, 32
- Fatty acid biosynthesis: 27, 22
- Pentose and glucuronate interconversions: 25, 32
- Pentose phosphate pathway: 25, 44
- Galactose metabolism: 24, 28
- Fructose and mannose metabolism: 24, 38
- Glycerophospholipid metabolism: 23, 20
- Alanine, aspartate and glutamate metabolism: 21, 29
- Phenylalanine, tyrosine and tryptophan biosynthesis: 21, 33
- Lipopolysaccharide biosynthesis: 21, 24
- Metabolism of xenobiotics by cytochrome P450: 20, 17
- Starch and sucrose metabolism: 19, 34
- Nicotinate and nicotinamide metabolism: 19, 30
- Pyruvate metabolism: 19, 36
- Fatty acid elongation: 18, 5
- Amino sugar and nucleotide sugar metabolism: 18, 20
- Folate biosynthesis: 17, 19
- Valine, leucine and isoleucine biosynthesis: 17, 15
- Phenylalanine metabolism: 16, 23
- Pantothenate and CoA biosynthesis: 16, 23
- Vitamin B6 metabolism: 15, 18
- Valine, leucine and isoleucine degradation: 15, 10
- Methane metabolism: 14, 22
- One carbon pool by folate: 14, 16
- Glutathione metabolism: 13, 16
- Histidine metabolism: 13, 15
- Terpenoid backbone biosynthesis: 12, 12
- Glyoxylate and dicarboxylate metabolism: 12, 27
- Citrate cycle (TCA cycle): 12, 25
- Benzoate degradation: 12, 14
- Drug metabolism - other enzymes: 11, 14
- Lysine biosynthesis: 11, 19
- Xylene degradation: 11, 5
- Selenocompound metabolism: 10, 29
- Fatty Acid Degradation: 10, 16
- Propanoate metabolism: 10, 14
- Chlorocyclohexane and chlorobenzene degradation: 10, 3
- Riboflavin metabolism: 10, 14
- Ascorbate and aldarate metabolism: 10, 15
- Glycerolipid metabolism: 9, 12
- Limonene and pinene degradation: 9, 8
- Thiamine metabolism: 9, 10
- Peptidoglycan biosynthesis: 8, 11
- Chloroalkane and chloroalkene degradation: 8, 14
- Aminobenzoate degradation: 8, 10
- Tryptophan metabolism: 8, 13
- Sulfur metabolism: 8, 10
- Carotenoid biosynthesis: 8, 3
- beta-Alanine metabolism: 7, 9
- Fluorobenzoate degradation: 7, 2
- Biotin metabolism: 7, 9
- Glucosinolate biosynthesis: 7, 2
- Nitrogen metabolism: 6, 14
- Butanoate metabolism: 6, 3
- Drug metabolism - cytochrome P450: 5, 18
- Cyanoamino acid metabolism: 5, 5
- Inositol phosphate metabolism: 5, 7
- Geraniol degradation: 4, 4
- Biosynthesis of type II polyketide products: 4, 3
- Monoterpenoid biosynthesis: 4, 1
- Streptomycin biosynthesis: 4, 12
- D-Glutamine and D-glutamate metabolism: 4, 7
- Carbon fixation in photosynthetic organisms: 4, 9
- Styrene degradation: 4, 4
- C5-Branched dibasic acid metabolism: 4, 6
- Nitrotoluene degradation: 3, 3
- Sphingolipid metabolism: 3, 8
- Biosynthesis of unsaturated fatty acids: 3, 11
- Tyrosine metabolism: 3, 13
- Lysine degradation: 3, 6
- Lipoic acid metabolism: 3, 3
- fatty acid beta-oxidation II (peroxisome): 3, 2
- Ether lipid metabolism: 3, 2
- alpha-Linolenic acid metabolism: 3, 2
- Phenylpropanoid biosynthesis: 3, 4
- Toluene degradation: 3, 2
- Taurine and hypotaurine metabolism: 3, 3
- D-Alanine metabolism: 2, 7
- Naphthalene degradation: 2, 10
- molybdenum cofactor biosynthesis: 2, 7
- Caprolactam degradation: 2, 5
- Butirosin and neomycin biosynthesis: 2, 2
- Arachidonic acid metabolism: 2, 2
- Steroid degradation: 2, 2
- Biosynthesis of siderophore group nonribosomal peptides: 2, 2
- capsaicin biosynthesis: 2, 0
- citrate lyase activation: 1, 2
- cyanate degradation: 1, 4
- lactose degradation II: 1, 3
- ribose phosphorylation: 1, 1
- Retinol metabolism: 1, 8
- Phosphonate and phosphinate metabolism: 1, 2
- Kdo transfer to lipid IVA III (Chlamydia): 1, 3
- beta-alanine biosynthesis II: 1, 3
- Ethylbenzene degradation: 1, 2
- Clavulanic acid biosynthesis: 1, 1
- superpathway of (Kdo)2-lipid A biosynthesis: 1, 2
- unsaturated, even numbered fatty acid beta-oxidation: 1, 1
- glycerol degradation V: 1, 3
- trehalose degradation I (low osmolarity): 1, 2
- Biosynthesis of ansamycins: 1, 4
- Steroid hormone biosynthesis: 1, 4
- Carbon fixation pathways in prokaryotes: 1, 2
- superpathway of seleno-compound metabolism: 1, 4
- enterobacterial common antigen biosynthesis: 1, 2
- superpathway of cytosolic glycolysis (plants), pyruvate dehydrogenase and TCA cycle: 1, 3
- pyruvate fermentation to acetate and lactate I: 1, 3
- Penicillin and cephalosporin biosynthesis: 1, 1
- benzoyl-CoA degradation I (aerobic): 1, 1
- poly(ribitol phosphate) wall teichoic acid biosynthesis I (B. subtilis): 1, 0
- rubber biosynthesis: 1, 0
- oleoresin monoterpene volatiles biosynthesis: 1, 0
- L-lysine biosynthesis I: 1, 0
- fatty acid biosynthesis (plant mitochondria): 1, 0
- iron reduction and absorption: 1, 0
- 1,3-propanediol biosynthesis (engineered): 1, 0

Biomass reaction Biomass Reaction: 0.4 Protein biosynthesis + 0.15 RNA transcription + 0.05 DNA replication + 0.05 Lipid + 0.2 Cell Wall polymer + 0.2 Cofactor Pool + 20 H2O + 20 ATP => Biomass + 20 ADP + 20 Phosphate